Cardiolipin Biosynthesis CL(i-12:0/15:0/20:0/i-20:0) (SMP0232417)

Organism: Homo sapiens
Category: Metabolite Pathway / Metabolic

Summary
Cardiolipin (CL) is an important component of the inner mitochondrial membrane where it constitutes about 20% of the total lipid composition. It is essential for the optimal function of numerous enzymes that are involved in mitochondrial energy metabolism (Wikipedia). Cardiolipin biosynthesis occurs mainly in the mitochondria, but there also exists an alternative synthesis route for CDP-diacylglycerol that takes place in the endoplasmic reticulum. This second route may supplement this pathway. All membrane-localized enzymes are coloured dark green in the image. First, dihydroxyacetone phosphate (or glycerone phosphate) from glycolysis is used by the cytosolic enzyme glycerol-3-phosphate dehydrogenase [NAD(+)] to synthesize sn-glycerol 3-phosphate. Second, the mitochondrial outer membrane enzyme glycerol-3-phosphate acyltransferase esterifies an acyl-group to the sn-1 position of sn-glycerol 3-phosphate to form 1-acyl-sn-glycerol 3-phosphate (lysophosphatidic acid or LPA). Third, the enzyme 1-acyl-sn-glycerol-3-phosphate acyltransferase converts LPA into phosphatidic acid (PA or 1,2-diacyl-sn-glycerol 3-phosphate) by esterifying an acyl-group to the sn-2 position of the glycerol backbone. PA is then transferred to the inner mitochondrial membrane to continue cardiolipin synthesis. Fourth, magnesium-dependent phosphatidate cytidylyltransferase catalyzes the conversion of PA into CDP-diacylglycerol. Fifth, CDP-diacylglycerol--glycerol-3-phosphate 3-phosphatidyltransferase synthesizes phosphatidylglycerophosphate (PGP). Sixth, phosphatidylglycerophosphatase and protein-tyrosine phosphatase dephosphorylates PGP to form phosphatidylglycerol (PG). Last, cardiolipin synthase catalyzes the synthesis of cardiolipin by transferring a phosphatidyl group from a second CDP-diacylglycerol to PG. It requires a divalent metal cation cofactor.

Reactions among these elements
1. Dihydroxyacetone phosphate + NADH => Glycerol 3-phosphate + NAD; catalysed by Glycerol-3-phosphate dehydrogenase [NAD(+)], cytoplasmic (GPD1)
2. Isododecanoyl-CoA + Glycerol 3-phosphate => Coenzyme A + LysoPA(i-12:0/0:0); catalysed by Glycerol-3-phosphate acyltransferase (GPAM)

Proteins
Glycerol-3-phosphate dehydrogenase [NAD(+)], cytoplasmic (GPD1, P21695); 1-Acyl-sn-glycerol-3-phosphate acyltransferase epsilon (AGPAT5, Q9NUQ2); Phosphatidate cytidylyltransferase 2 (CDS2, O95674); CDP-diacylglycerol--glycerol-3-phosphate 3-phosphatidyltransferase, mitochondrial (PGS1, Q32NB8); Phosphatidylglycerophosphatase and protein-tyrosine phosphatase 1 (PTPMT1, Q8WUK0); Cardiolipin synthase (CRLS1, Q9UJA2); Glycerol-3-phosphate acyltransferase

Genes in the diagram
GPAM

Metabolites
Coenzyme A; Cytidine monophosphate; Cytidine triphosphate; Dihydroxyacetone phosphate; Glycerol 3-phosphate; Hydrogen Ion; Isododecanoyl-CoA; LysoPA(i-12:0/0:0); NAD; NADH; Pentadecanoyl-CoA; PG(16:0/16:0); Phosphate; Pyrophosphate; Water

References
PMID 16678169, PMID 21173190, PMID 22409430, PMID 16460752, PMID 24549054, PMID 7772607, PMID 14702039, PMID 17974005